One subsystem of 1950683.0 (lanl/friendlyNets), a genome-scale metabolic model of Bacteroidales bacterium UBA6360: 3 reactions and 3 genes.
The model file names no subsystems; reactions are grouped by the subsystem or pathway that their identifiers have in BiGG, VMH, KEGG or MetaCyc, so a group may be only a fragment of its pathway.

- 3-hydroxypimeloyl-ACP-methyl-esters => Enoylpimeloyl-ACP-methyl-esters + H2O in the cytosol. RXN-11481 (EC 4.2.1.59), encoded by MDA3822730.1 or MDA3821339.1.
- Malonyl-acp-methyl-ester + Malonyl-acyl-carrierprotein- <=> 3-Ketoglutaryl-ACP-methyl-ester + CO2 + ACP in the cytosol. 3-oxo-glutaryl-[acp] methyl ester synthase, encoded by MDA3823424.1.
- 3-Hydroxyglutaryl-ACP-methyl-ester => Enoylglutaryl-ACP-methyl-esters + H2O in the cytosol. RXN-11477 (EC 4.2.1.59), encoded by MDA3822730.1 or MDA3821339.1.

Genes: MDA3822730.1, MDA3821339.1, MDA3823424.1

Subsystem: biotin biosynthesis I